One subsystem of Lactobacillus rhamnosus strain 893_LRHA (Tjmoutinho/Lactobacillus), a genome-scale metabolic model of Lacticaseibacillus rhamnosus: 9 reactions and 18 genes.
The model file names no subsystems; reactions are grouped by the subsystem or pathway that their identifiers have in BiGG, VMH, KEGG or MetaCyc, so a group may be only a fragment of its pathway.

1. (R)-Lactate:ferricytochrome-c 2-oxidoreductase, EC 1.1.2.4
   2 Cytochrome c3+ + D-Lactate ⇌ Pyruvate + 2 H+ + 2 Cytochrome c2+  (cytosol)
   Genes: 47715__SBML_DOTqSBML_DOT__peg_._1266 or 47715__SBML_DOTqSBML_DOT__peg_._424

2. Pyruvate:oxygen 2-oxidoreductase (phosphorylating), EC 1.2.3.3
   O2 + Phosphate + Pyruvate + H+ → CO2 + H2O2 + Acetylphosphate  (cytosol)
   Genes: 47715__SBML_DOTqSBML_DOT__peg_._1889 or 47715__SBML_DOTqSBML_DOT__peg_._2810

3. (R)-Lactate:NAD+ oxidoreductase, EC 1.1.1.28
   NAD + D-Lactate ⇌ NADH + Pyruvate + H+  (cytosol)
   Genes: (47715__SBML_DOTqSBML_DOT__peg_._1266 or 47715__SBML_DOTqSBML_DOT__peg_._424) or (47715__SBML_DOTqSBML_DOT__peg_._1266 or 47715__SBML_DOTqSBML_DOT__peg_._424)

4. (S)-Lactate:ferricytochrome-c 2-oxidoreductase, EC 1.1.2.3
   2 Cytochrome c3+ + L-Lactate ⇌ Pyruvate + 2 H+ + 2 Cytochrome c2+  (cytosol)
   Genes: 47715__SBML_DOTqSBML_DOT__peg_._1068 or 47715__SBML_DOTqSBML_DOT__peg_._1278 or 47715__SBML_DOTqSBML_DOT__peg_._2376 or 47715__SBML_DOTqSBML_DOT__peg_._2453

5. ATP:pyruvate,phosphate phosphotransferase, EC 2.7.9.1
   ATP + Phosphate + Pyruvate ⇌ PPi + AMP + Phosphoenolpyruvate + 2 H+  (cytosol)
   Genes: 47715__SBML_DOTqSBML_DOT__peg_._195

6. Acetyl-CoA:formate C-acetyltransferase, EC 2.3.1.54
   Acetyl-CoA + Formate ⇌ CoA + Pyruvate  (cytosol)
   Genes: 47715__SBML_DOTqSBML_DOT__peg_._1942 or 47715__SBML_DOTqSBML_DOT__peg_._1941

7. oxaloacetate carboxy-lyase (pyruvate-forming), EC 1.1.1.38, 1.1.1.40, 4.1.1.112
   Oxaloacetate + H+ → CO2 + Pyruvate  (cytosol)
   Genes: 47715__SBML_DOTqSBML_DOT__peg_._2935 or 47715__SBML_DOTqSBML_DOT__peg_._2943 or 47715__SBML_DOTqSBML_DOT__peg_._2942 or 47715__SBML_DOTqSBML_DOT__peg_._50

8. (S)-malate:NAD+ oxidoreductase (decarboxylating), EC 1.1.1.38, 1.1.1.39
   NAD + L-Malate → NADH + CO2 + Pyruvate  (cytosol)
   Genes: 47715__SBML_DOTqSBML_DOT__peg_._975

9. (S)-lactate acetaldehyde-lyase (formate-forming), EC 4.1.2.36
   L-Lactate ⇌ Formate + Acetaldehyde  (cytosol)
   Genes: 47715__SBML_DOTqSBML_DOT__peg_._1028 or 47715__SBML_DOTqSBML_DOT__peg_._216

Subsystem: Pyruvate metabolism